One subsystem of Betaproteobacteria_bacterium (AuReMe/HoloInteract), a genome-scale metabolic model of Betaproteobacteria bacterium: 4 reactions and 2 genes.

reaction | equation | compartment | EC | gene rule | PMID
octanoyl:GcvH transferase | an octanoyl-[acp] + [glycine cleavage system lipoyl-carrier protein]-L-lysine → a [glycine-cleavage complex H protein] N6-octanoyl-L-lysine + a soluble [acyl-carrier protein] + H+ | cytosol | - | IPN24_09965 | -
lipoyl synthase | 2 S-adenosyl-L-methionine + a [glycine-cleavage complex H protein] N6-octanoyl-L-lysine + 2 a sulfurated + 2 a reduced [2Fe-2S] ferredoxin → a [glycine-cleavage complex H protein] N6-[(R)-lipoyl]-L-lysine + 2 L-methionine + 2 5'-deoxyadenosine + 2 an unsulfurated + 2 an oxidized [2Fe-2S] ferredoxin | cytosol | - | IPN24_09960 | -
lipoyl synthase | 2 S-adenosyl-L-methionine + a [pyruvate dehydrogenase E2 protein] N6-octanoyl-L-lysine + 2 a sulfurated + 2 a reduced [2Fe-2S] ferredoxin → a [pyruvate dehydrogenase E2 protein] N6-lipoyl-L-lysine + 2 L-methionine + 2 5'-deoxyadenosine + 2 an unsulfurated + 2 an oxidized [2Fe-2S] ferredoxin | cytosol | - | IPN24_09960 | -
lipoyl synthase | 2 S-adenosyl-L-methionine + a [2-oxoglutarate-dehydrogenase E2 protein] N6-octanoyl-L-lysine + 2 a sulfurated + 2 a reduced [2Fe-2S] ferredoxin → a [2-oxoglutarate dehydrogenase E2 protein] N6-lipoyl-L-lysine + 2 L-methionine + 2 5'-deoxyadenosine + 2 an unsulfurated + 2 an oxidized [2Fe-2S] ferredoxin | cytosol | - | IPN24_09960 | -

Subsystem: lipoate biosynthesis and incorporation (yeast)